One subsystem of Path2Models BMID000000141407, a genome-scale metabolic model of Nitrosomonas europaea (strain ATCC 19718 / NBRC 14298): 1 reaction and 1 gene.
The model assigns no subsystems; reactions are grouped by the KEGG pathway of their KEGG reaction, so a group may be only a fragment of its pathway. Arrows are two-way because the pipeline did not curate directions.

1. sedoheptulose-7-phosphate:D-glyceraldehyde-3-phosphate glycolaldehydetransferase, EC 2.2.1.-, 2.2.1.1
   sedoheptulose 7-phosphate(2-) + 1-deoxy-1-imino-D-erythrose 4-phosphate <-> 3-amino-3-deoxy-D-fructose 6-phosphate + D-ribose 5-phosphate  (intracellular)
   Genes: NE0328

Subsystem: Biosynthesis of ansamycins